Arachidonic acid metabolism in Bacillus vallismortis
Subsystem of 72361.9 (emmamglass/ProbioticsAndWomensHealth), a genome-scale metabolic model of Bacillus vallismortis. It holds 6 reactions and 4 genes.
The model file names no subsystems; reactions are grouped by the subsystem or pathway that their identifiers have in BiGG, VMH, KEGG or MetaCyc, so a group may be only a fragment of its pathway.
Gene identifiers with a prefix, such as nde:NIDE1235, appear to be sequence matches in KEGG and can belong to other species.

1. Glutathione: 15-HPETE oxidoreductase (rxn04841_c), EC 1.11.1.9
   15(S)-HPETE + 2 GSH => Oxidized glutathione + 15(S)-HETE + H2O  (cytosol)
   Genes: nde:NIDE1235 or bst:GYO_2413 or slk:SLUN_05465

2. Glutathione: 5-HPETE oxidoreductase (rxn04840_c), EC 1.11.1.9
   5(S)-HPETE + 2 GSH => 5-HETE + H2O + Oxidized glutathione  (cytosol)
   Genes: nde:NIDE1235 or bst:GYO_2413 or slk:SLUN_05465

3. 5,6-EET hydrolase (rxn04914_c), EC 3.3.2.10
   5,6-DHET => 5,6-EET + H2O  (cytosol)
   Genes: tbh:Tbon_07320

4. 11,12-EET hydrolase (rxn04912_c), EC 3.3.2.10
   11,12-DHET => 11,12-EET + H2O  (cytosol)
   Genes: tbh:Tbon_07320

5. 8,9-EET hydrolase (rxn04913_c), EC 3.3.2.10
   8,9-DHET => 8,9-EET + H2O  (cytosol)
   Genes: tbh:Tbon_07320

6. 14,15-EET hydrolase (rxn04911_c), EC 3.3.2.10
   14,15-DHET => 14,15-EET + H2O  (cytosol)
   Genes: tbh:Tbon_07320